One subsystem of SRR9220518.asm1 (Gibbons-Lab/2021_microbiome_course_data), a genome-scale metabolic model of an organism or community that the file does not name: 88 reactions and 8 genes.
The model file names no subsystems; reactions are grouped by the subsystem or pathway that their identifiers have in BiGG, VMH, KEGG or MetaCyc, so a group may be only a fragment of its pathway.

1. 2-acyl-glycerophospho-ethanolamine acyltransferase (n-C12:0)
   2-Acyl-sn-glycero-3-phosphoethanolamine (n-C12:0) + ATP + Dodecanoate (n-C12:0) => AMP + Phosphatidylethanolamine (didodecanoyl, n-C12:0) + Diphosphate  (cytosol)
   Genes: k141_33_99

2. 2-acyl-glycerophospho-ethanolamine acyltransferase (n-C14:0)
   2-Acyl-sn-glycero-3-phosphoethanolamine (n-C14:0) + ATP + Tetradecanoate (n-C14:0) => AMP + Phosphatidylethanolamine (ditetradecanoyl, n-C14:0) + Diphosphate  (cytosol)
   Genes: k141_33_99

3. 2-acyl-glycerophospho-ethanolamine acyltransferase (n-C16:0), EC 2.3.1.40
   2-Acyl-sn-glycero-3-phosphoethanolamine (n-C16:0) + ATP + Hexadecanoate (n-C16:0) => AMP + Phosphatidylethanolamine (dihexadecanoyl, n-C16:0) + Diphosphate  (cytosol)
   Genes: k141_33_99

4. 2-acyl-glycerophospho-ethanolamine acyltransferase (n-C18:0), EC 2.3.1.40
   2-Acyl-sn-glycero-3-phosphoethanolamine (n-C18:0) + ATP + Octadecanoate (n-C18:0) => AMP + Phosphatidylethanolamine (dioctadecanoyl, n-C18:0) + Diphosphate  (cytosol)
   Genes: k141_33_99

5. 2-acyl-glycerophospho-ethanolamine acyltransferase (n-C18:1)
   2-Acyl-sn-glycero-3-phosphoethanolamine (n-C18:1) + ATP + Octadecenoate (n-C18:1) => AMP + Phosphatidylethanolamine (dioctadec-11-enoyl, n-C18:1) + Diphosphate  (cytosol)
   Genes: k141_33_99

6. 2-acyl-glycerophospho-glycerol acyltransferase (n-C12:0)
   2-Acyl-sn-glycero-3-phosphoglycerol (n-C12:0) + ATP + Dodecanoate (n-C12:0) => AMP + Phosphatidylglycerol (didodecanoyl, n-C12:0) + Diphosphate  (cytosol)
   Genes: k141_33_99

7. 2-acyl-glycerophospho-glycerol acyltransferase (n-C14:0)
   2-Acyl-sn-glycero-3-phosphoglycerol (n-C14:0) + ATP + Tetradecanoate (n-C14:0) => AMP + Phosphatidylglycerol (ditetradecanoyl, n-C14:0) + Diphosphate  (cytosol)
   Genes: k141_33_99

8. 2-acyl-glycerophospho-glycerol acyltransferase (n-C16:0)
   2-Acyl-sn-glycero-3-phosphoglycerol (n-C16:0) + ATP + Hexadecanoate (n-C16:0) => AMP + Phosphatidylglycerol (dihexadecanoyl, n-C16:0) + Diphosphate  (cytosol)
   Genes: k141_33_99

9. Cardiolipin synthase (n-C16:0)
   2 Phosphatidylglycerol (dihexadecanoyl, n-C16:0) <=> Cardiolipin (tetrahexadecanoyl, n-C16:0) + Glycerol  (cytosol)

10. CLS
   CDP-1,2-dihexadecanoylglycerol + Phosphatidylglycerol (dihexadecanoyl, n-C16:0) <=> Cardiolipin (tetrahexadecanoyl, n-C16:0) + CMP + H+  (cytosol)

11. 2-acyl-glycerophospho-glycerol acyltransferase (n-C18:0)
   2-Acyl-sn-glycero-3-phosphoglycerol (n-C18:0) + ATP + Octadecanoate (n-C18:0) => AMP + Phosphatidylglycerol (dioctadecanoyl, n-C18:0) + Diphosphate  (cytosol)
   Genes: k141_33_99

12. 2-acyl-glycerophospho-glycerol acyltransferase (n-C18:1)
   2-Acyl-sn-glycero-3-phosphoglycerol (n-C18:1) + ATP + Octadecenoate (n-C18:1) => AMP + Phosphatidylglycerol (dioctadec-11-enoyl, n-C18:1) + Diphosphate  (cytosol)
   Genes: k141_33_99

13. Diacylglycerol kinase (n-C14:0)
   1,2-Diacyl-sn-glycerol (ditetradecanoyl, n-C14:0) + ATP => ADP + H+ + 1,2-ditetradecanoyl-sn-glycerol 3-phosphate  (cytosol)

14. CDP-diacylglycerol synthetase (n-C14:0), EC 2.7.7.41
   CTP + H+ + 1,2-ditetradecanoyl-sn-glycerol 3-phosphate => CDP-1,2-ditetradecanoylglycerol + Diphosphate  (cytosol)
   Genes: k141_24_97

15. Phosphatidylglycerol synthase (n-C14:0)
   CDP-1,2-ditetradecanoylglycerol + Glycerol 3-phosphate => CMP + H+ + Phosphatidylglycerophosphate (ditetradecanoyl, n-C14:0)  (cytosol)
   Genes: k141_15_155 or k141_24_86

16. Diacylglycerol kinase (n-C14:1)
   1,2-Diacyl-sn-glycerol (ditetradec-7-enoyl, n-C14:1) + ATP => ADP + H+ + 1,2-ditetradec-7-enoyl-sn-glycerol 3-phosphate  (cytosol)

17. CDP-diacylglycerol synthetase (n-C14:1), EC 2.7.7.41
   CTP + H+ + 1,2-ditetradec-7-enoyl-sn-glycerol 3-phosphate => CDP-1,2-ditetradec-7-enoylglycerol + Diphosphate  (cytosol)
   Genes: k141_24_97

18. Phosphatidylglycerol synthase (n-C14:1)
   CDP-1,2-ditetradec-7-enoylglycerol + Glycerol 3-phosphate => CMP + H+ + Phosphatidylglycerophosphate (ditetradec-7-enoyl, n-C14:1)  (cytosol)
   Genes: k141_15_155 or k141_24_86

19. Diacylglycerol kinase (n-C16:0), EC 2.7.1.107
   1,2-Diacyl-sn-glycerol (dihexadecanoyl, n-C16:0) + ATP => ADP + H+ + 1,2-dihexadecanoyl-sn-glycerol 3-phosphate  (cytosol)

20. CDP-diacylglycerol synthetase (n-C16:0), EC 2.7.7.41
   CTP + H+ + 1,2-dihexadecanoyl-sn-glycerol 3-phosphate => CDP-1,2-dihexadecanoylglycerol + Diphosphate  (cytosol)
   Genes: k141_24_97

21. CDP-Diacylglycerol pyrophostatase (n-C16:0), EC 3.6.1.26
   CDP-1,2-dihexadecanoylglycerol + H2O => CMP + 2 H+ + 1,2-dihexadecanoyl-sn-glycerol 3-phosphate  (cytosol)

22. Phosphatidylglycerol synthase (n-C16:0), EC 2.7.8.5
   CDP-1,2-dihexadecanoylglycerol + Glycerol 3-phosphate => CMP + H+ + Phosphatidylglycerophosphate (dihexadecanoyl, n-C16:0)  (cytosol)
   Genes: k141_15_155 or k141_24_86

23. Phosphatidylglycerol phosphate phosphatase (n-C16:0), EC 3.1.3.27
   H2O + Phosphatidylglycerophosphate (dihexadecanoyl, n-C16:0) => Phosphatidylglycerol (dihexadecanoyl, n-C16:0) + Phosphate  (cytosol)
   Genes: k141_13_10

24. Diacylglycerol kinase (n-C16:1)
   1,2-Diacyl-sn-glycerol (dihexadec-9-enoyl, n-C16:1) + ATP => ADP + H+ + 1,2-dihexadec-9-enoyl-sn-glycerol 3-phosphate  (cytosol)

25. CDP-diacylglycerol synthetase (n-C16:1), EC 2.7.7.41
   CTP + H+ + 1,2-dihexadec-9-enoyl-sn-glycerol 3-phosphate => CDP-1,2-dihexadec-9-enoylglycerol + Diphosphate  (cytosol)
   Genes: k141_24_97

26. Phosphatidylglycerol synthase (n-C16:1), EC 2.7.8.5
   CDP-1,2-dihexadec-9-enoylglycerol + Glycerol 3-phosphate => CMP + H+ + Phosphatidylglycerophosphate (dihexadec-9-enoyl, n-C16:1)  (cytosol)
   Genes: k141_15_155 or k141_24_86

27. Diacylglycerol kinase (n-C18:0)
   1,2-Diacyl-sn-glycerol (dioctadecanoyl, n-C18:0) + ATP => ADP + H+ + 1,2-dioctadecanoyl-sn-glycerol 3-phosphate  (cytosol)

28. CDP-diacylglycerol synthetase (n-C18:0), EC 2.7.7.41
   CTP + H+ + 1,2-dioctadecanoyl-sn-glycerol 3-phosphate => CDP-1,2-dioctadecanoylglycerol + Diphosphate  (cytosol)
   Genes: k141_24_97

29. Phosphatidylglycerol synthase (n-C18:0), EC 2.7.8.5
   CDP-1,2-dioctadecanoylglycerol + Glycerol 3-phosphate => CMP + H+ + Phosphatidylglycerophosphate (dioctadecanoyl, n-C18:0)  (cytosol)
   Genes: k141_15_155 or k141_24_86

30. Diacylglycerol kinase (n-C18:1)
   1,2-Diacyl-sn-glycerol (dioctadec-11-enoyl, n-C18:1) + ATP => ADP + H+ + 1,2-dioctadec-11-enoyl-sn-glycerol 3-phosphate  (cytosol)

31. CDP-diacylglycerol synthetase (n-C18:1), EC 2.7.7.41
   CTP + H+ + 1,2-dioctadec-11-enoyl-sn-glycerol 3-phosphate => CDP-1,2-dioctadec-11-enoylglycerol + Diphosphate  (cytosol)
   Genes: k141_24_97

32. Phosphatidylglycerol synthase (n-C18:1), EC 2.7.8.5
   CDP-1,2-dioctadec-11-enoylglycerol + Glycerol 3-phosphate => CMP + H+ + Phosphatidylglycerophosphate (dioctadec-11-enoyl, n-C18:1)  (cytosol)
   Genes: k141_15_155 or k141_24_86

33. Glycerol 3 phosphate dehydrogenase  NAD, EC 1.1.1.8, 1.1.1.94
   Dihydroxyacetone phosphate + H+ + NADH <=> Glycerol 3-phosphate + NAD+  (cytosol)
   Genes: k141_35_30

34. Glycerol-3-phosphate acyltransferase (C12:0), EC 2.3.1.15
   Dodecanoyl-ACP (n-C12:0ACP) + Glycerol 3-phosphate => 1-dodecanoyl-sn-glycerol 3-phosphate + Acyl carrier protein  (cytosol)

35. 1-tetradecanoyl-sn-glycerol 3-phosphate O-acyltransferase (n-C12:0), EC 2.3.1.51
   1-dodecanoyl-sn-glycerol 3-phosphate + Dodecanoyl-ACP (n-C12:0ACP) => Acyl carrier protein + 1,2-didodecanoyl-sn-glycerol 3-phosphate  (cytosol)
   Genes: k141_15_165

36. CDP-diacylglycerol synthetase (n-C12:0), EC 2.7.7.41
   CTP + H+ + 1,2-didodecanoyl-sn-glycerol 3-phosphate => CDP-1,2-didodecanoylglycerol + Diphosphate  (cytosol)
   Genes: k141_24_97

37. Phosphatidylglycerol synthase (n-C12:0), EC 2.7.8.5
   CDP-1,2-didodecanoylglycerol + Glycerol 3-phosphate => CMP + H+ + Phosphatidylglycerophosphate (didodecanoyl, n-C12:0)  (cytosol)
   Genes: k141_15_155 or k141_24_86

38. Glycerol-3-phosphate acyltransferase (C14:1), EC 2.3.1.15
   Glycerol 3-phosphate + Cis-tetradec-7-enoyl-[acyl-carrier protein] (n-C14:1) => 1-tetradec-7-enoyl-sn-glycerol 3-phosphate + Acyl carrier protein  (cytosol)

39. 1-tetradec-7-enoyl-sn-glycerol 3-phosphate O-acyltransferase (n-C14:1), EC 2.3.1.51
   1-tetradec-7-enoyl-sn-glycerol 3-phosphate + Cis-tetradec-7-enoyl-[acyl-carrier protein] (n-C14:1) => Acyl carrier protein + 1,2-ditetradec-7-enoyl-sn-glycerol 3-phosphate  (cytosol)
   Genes: k141_15_165

40. Glycerol-3-phosphate acyltransferase (C16:1), EC 2.3.1.15
   Glycerol 3-phosphate + Cis-hexadec-9-enoyl-[acyl-carrier protein] (n-C16:1) => 1-hexadec-9-enoyl-sn-glycerol 3-phosphate + Acyl carrier protein  (cytosol)

41. 1-hexadec-7-enoyl-sn-glycerol 3-phosphate O-acyltransferase (n-C16:1), EC 2.3.1.51
   1-hexadec-9-enoyl-sn-glycerol 3-phosphate + Cis-hexadec-9-enoyl-[acyl-carrier protein] (n-C16:1) => Acyl carrier protein + 1,2-dihexadec-9-enoyl-sn-glycerol 3-phosphate  (cytosol)
   Genes: k141_15_165

42. Glycerophosphodiester phosphodiesterase (Glycerophosphocholine), EC 3.1.4.2, 3.1.4.46
   Sn-Glycero-3-phosphocholine + H2O => Choline + Glycerol 3-phosphate + H+  (cytosol)
   Genes: k141_28_149

43. Glycerophosphodiester phosphodiesterase (Glycerophosphoethanolamine), EC 3.1.4.2, 3.1.4.46
   Sn-Glycero-3-phosphoethanolamine + H2O => Ethanolamine + Glycerol 3-phosphate + H+  (cytosol)
   Genes: k141_28_149

44. Glycerophosphodiester phosphodiesterase (Glycerophosphoinositol), EC 3.1.4.44
   Sn-Glycero-3-phospho-1-inositol + H2O => Glycerol 3-phosphate + H+ + Myo-Inositol  (cytosol)
   Genes: k141_28_149

45. Lysophospholipase L2 (2-acylglycerophosphoglycerol, n-C14:1)
   2-Acyl-sn-glycero-3-phosphoglycerol (n-C14:1) + H2O => Glycerophosphoglycerol + H+ + Tetradecenoate (n-C14:1)  (cytosol)

46. Glycerophosphodiester phosphodiesterase (Glycerophosphoglycerol), EC 3.1.4.46
   Glycerophosphoglycerol + H2O => Glycerol 3-phosphate + Glycerol + H+  (cytosol)
   Genes: k141_28_149

47. 2-acyl-glycerophospho-ethanolamine acyltransferase (n-C14:1)
   2-Acyl-sn-glycero-3-phosphoethanolamine (n-C14:1) + ATP + Tetradecenoate (n-C14:1) => AMP + Phosphatidylethanolamine (ditetradec-7-enoyl, n-C14:1) + Diphosphate  (cytosol)
   Genes: k141_33_99

48. 2-acyl-glycerophospho-glycerol acyltransferase (n-C14:1)
   2-Acyl-sn-glycero-3-phosphoglycerol (n-C14:1) + ATP + Tetradecenoate (n-C14:1) => AMP + Phosphatidylglycerol (ditetradec-7-enoyl, n-C14:1) + Diphosphate  (cytosol)
   Genes: k141_33_99

49. Lysophospholipase L2 (2-acylglycerophosphoglycerol, n-C16:1)
   2-Acyl-sn-glycero-3-phosphoglycerol (n-C16:1) + H2O => Glycerophosphoglycerol + H+ + Hexadecenoate (n-C16:1)  (cytosol)

50. 2-acyl-glycerophospho-ethanolamine acyltransferase (n-C16:1)
   2-Acyl-sn-glycero-3-phosphoethanolamine (n-C16:1) + ATP + Hexadecenoate (n-C16:1) => AMP + Phosphatidylethanolamine (dihexadec-9enoyl, n-C16:1) + Diphosphate  (cytosol)
   Genes: k141_33_99

51. 2-acyl-glycerophospho-glycerol acyltransferase (n-C16:1)
   2-Acyl-sn-glycero-3-phosphoglycerol (n-C16:1) + ATP + Hexadecenoate (n-C16:1) => AMP + Phosphatidylglycerol (dihexadec-9-enoyl, n-C16:1) + Diphosphate  (cytosol)
   Genes: k141_33_99

52. Phosphatidate phosphatase (periplasmic, n-C14:1)
   H2O + 1,2-ditetradec-7-enoyl-sn-glycerol 3-phosphate => 1,2-Diacyl-sn-glycerol (ditetradec-7-enoyl, n-C14:1) + Phosphate  (periplasm)

53. Phosphatidate phosphatase (periplasmic, n-C16:0), EC 3.1.3.4
   H2O + 1,2-dihexadecanoyl-sn-glycerol 3-phosphate => 1,2-Diacyl-sn-glycerol (dihexadecanoyl, n-C16:0) + Phosphate  (periplasm)

54. Phosphatidate phosphatase (periplasmic, n-C16:1)
   H2O + 1,2-dihexadec-9-enoyl-sn-glycerol 3-phosphate => 1,2-Diacyl-sn-glycerol (dihexadec-9-enoyl, n-C16:1) + Phosphate  (periplasm)

55. Phosphatidylglycerol phosphate phosphatase (periplasm, n-C14:0), EC 3.1.3.27
   H2O + Phosphatidylglycerophosphate (didodecanoyl, n-C12:0) => Phosphatidylglycerol (didodecanoyl, n-C12:0) + Phosphate  (periplasm)

56. Phospholipase A1 (phosphatidylglycerol, n-C12:0) (periplasm)
   H2O + Phosphatidylglycerol (didodecanoyl, n-C12:0) => 2-Acyl-sn-glycero-3-phosphoglycerol (n-C12:0) + Dodecanoate (n-C12:0) + H+  (periplasm)

57. Phospholipase A2 (phosphatidylglycerol, n-C12:0) (periplasm)
   H2O + Phosphatidylglycerol (didodecanoyl, n-C12:0) => 1-Acyl-sn-glycero-3-phosphoglycerol (n-C12:0) + Dodecanoate (n-C12:0) + H+  (periplasm)

58. Lysophospholipase L1 (2-acylglycerophosphoglycerol, n-C12:0) (periplasm)
   1-Acyl-sn-glycero-3-phosphoglycerol (n-C12:0) + H2O => Dodecanoate (n-C12:0) + Glycerophosphoglycerol + H+  (periplasm)

59. Phosphatidylglycerol phosphate phosphatase (periplasm, n-C14:0)
   H2O + Phosphatidylglycerophosphate (ditetradecanoyl, n-C14:0) => Phosphatidylglycerol (ditetradecanoyl, n-C14:0) + Phosphate  (periplasm)

60. Cardiolipin synthase (periplasmic, n-C14:0)
   2 Phosphatidylglycerol (ditetradecanoyl, n-C14:0) <=> Cardiolipin (tetratetradecanoyl, n-C14:0) + Glycerol  (periplasm)

61. Cardiolipin hydrolase (periplasm, n-C14:0)
   Cardiolipin (tetratetradecanoyl, n-C14:0) + H2O => H+ + 1,2-ditetradecanoyl-sn-glycerol 3-phosphate + Phosphatidylglycerol (ditetradecanoyl, n-C14:0)  (periplasm)

62. Phosphatidate phosphatase (periplasmic, n-C14:0)
   H2O + 1,2-ditetradecanoyl-sn-glycerol 3-phosphate => 1,2-Diacyl-sn-glycerol (ditetradecanoyl, n-C14:0) + Phosphate  (periplasm)

63. Phospholipase A1 (phosphatidylglycerol, n-C14:0) (periplasm)
   H2O + Phosphatidylglycerol (ditetradecanoyl, n-C14:0) => 2-Acyl-sn-glycero-3-phosphoglycerol (n-C14:0) + H+ + Tetradecanoate (n-C14:0)  (periplasm)

64. Cardiolipin synthase (periplasmic, n-C18:0)
   2 Phosphatidylglycerol (dioctadecanoyl, n-C18:0) <=> Cardiolipin (tetraoctadecanoyl, n-C18:0) + Glycerol  (periplasm)

65. Cardiolipin hydrolase (periplasm, n-C18:0)
   Cardiolipin (tetraoctadecanoyl, n-C18:0) + H2O => H+ + 1,2-dioctadecanoyl-sn-glycerol 3-phosphate + Phosphatidylglycerol (dioctadecanoyl, n-C18:0)  (periplasm)

66. Phosphatidate phosphatase (periplasmic, n-C18:0)
   H2O + 1,2-dioctadecanoyl-sn-glycerol 3-phosphate => 1,2-Diacyl-sn-glycerol (dioctadecanoyl, n-C18:0) + Phosphate  (periplasm)

67. Phospholipase A1 (phosphatidylglycerol, n-C18:0) (periplasm)
   H2O + Phosphatidylglycerol (dioctadecanoyl, n-C18:0) => 2-Acyl-sn-glycero-3-phosphoglycerol (n-C18:0) + H+ + Octadecanoate (n-C18:0)  (periplasm)

68. Cardiolipin synthase (periplasmic, n-C18:1)
   2 Phosphatidylglycerol (dioctadec-11-enoyl, n-C18:1) <=> Cardiolipin (tetraoctadec-11-enoyl, n-C18:1) + Glycerol  (periplasm)

69. Cardiolipin hydrolase (periplasm, n-C18:1)
   Cardiolipin (tetraoctadec-11-enoyl, n-C18:1) + H2O => H+ + 1,2-dioctadec-11-enoyl-sn-glycerol 3-phosphate + Phosphatidylglycerol (dioctadec-11-enoyl, n-C18:1)  (periplasm)

70. Phosphatidate phosphatase (periplasmic, n-C18:1)
   H2O + 1,2-dioctadec-11-enoyl-sn-glycerol 3-phosphate => 1,2-Diacyl-sn-glycerol (dioctadec-11-enoyl, n-C18:1) + Phosphate  (periplasm)

71. Phospholipase A1 (phosphatidylglycerol, n-C18:1) (periplasm)
   H2O + Phosphatidylglycerol (dioctadec-11-enoyl, n-C18:1) => 2-Acyl-sn-glycero-3-phosphoglycerol (n-C18:1) + H+ + Octadecenoate (n-C18:1)  (periplasm)

72. Phosphatidylglycerol phosphate phosphatase (periplasm, n-C14:1)
   H2O + Phosphatidylglycerophosphate (ditetradec-7-enoyl, n-C14:1) => Phosphatidylglycerol (ditetradec-7-enoyl, n-C14:1) + Phosphate  (periplasm)

73. Phospholipase A1 (phosphatidylglycerol, n-C14:1) (periplasm)
   H2O + Phosphatidylglycerol (ditetradec-7-enoyl, n-C14:1) => 2-Acyl-sn-glycero-3-phosphoglycerol (n-C14:1) + H+ + Tetradecenoate (n-C14:1)  (periplasm)

74. Phosphatidylglycerol phosphate phosphatase (periplasm, n-C16:0), EC 3.1.3.27
   H2O + Phosphatidylglycerophosphate (dihexadecanoyl, n-C16:0) => Phosphatidylglycerol (dihexadecanoyl, n-C16:0) + Phosphate  (periplasm)

75. Phospholipase A1 (phosphatidylglycerol, n-C16:0) (periplasm)
   H2O + Phosphatidylglycerol (dihexadecanoyl, n-C16:0) => 2-Acyl-sn-glycero-3-phosphoglycerol (n-C16:0) + H+ + Hexadecanoate (n-C16:0)  (periplasm)

76. Phosphatidylglycerol phosphate phosphatase (periplasm, n-C16:1), EC 3.1.3.27
   H2O + Phosphatidylglycerophosphate (dihexadec-9-enoyl, n-C16:1) => Phosphatidylglycerol (dihexadec-9-enoyl, n-C16:1) + Phosphate  (periplasm)

77. Phospholipase A1 (phosphatidylglycerol, n-C16:1) (periplasm)
   H2O + Phosphatidylglycerol (dihexadec-9-enoyl, n-C16:1) => 2-Acyl-sn-glycero-3-phosphoglycerol (n-C16:1) + H+ + Hexadecenoate (n-C16:1)  (periplasm)

78. Phosphatidylglycerol phosphate phosphatase (periplasm, n-C18:0), EC 3.1.3.27
   H2O + Phosphatidylglycerophosphate (dioctadecanoyl, n-C18:0) => Phosphatidylglycerol (dioctadecanoyl, n-C18:0) + Phosphate  (periplasm)

79. Phosphatidylglycerol phosphate phosphatase (periplasm, n-C18:1), EC 3.1.3.27
   H2O + Phosphatidylglycerophosphate (dioctadec-11-enoyl, n-C18:1) => Phosphatidylglycerol (dioctadec-11-enoyl, n-C18:1) + Phosphate  (periplasm)

80. Phospholipase A1 (phosphatidylethanolamine, n-C12:0) (periplasm)
   H2O + Phosphatidylethanolamine (didodecanoyl, n-C12:0) => 2-Acyl-sn-glycero-3-phosphoethanolamine (n-C12:0) + Dodecanoate (n-C12:0) + H+  (periplasm)

81. Phospholipase A1 (phosphatidylethanolamine, n-C14:0) (periplasm)
   H2O + Phosphatidylethanolamine (ditetradecanoyl, n-C14:0) => 2-Acyl-sn-glycero-3-phosphoethanolamine (n-C14:0) + H+ + Tetradecanoate (n-C14:0)  (periplasm)

82. Phospholipase A1 (phosphatidylethanolamine, n-C14:1) (periplasm)
   H2O + Phosphatidylethanolamine (ditetradec-7-enoyl, n-C14:1) => 2-Acyl-sn-glycero-3-phosphoethanolamine (n-C14:1) + H+ + Tetradecenoate (n-C14:1)  (periplasm)

83. Phospholipase A1 (phosphatidylethanolamine, n-C16:0) (periplasm), EC 3.1.1.32
   H2O + Phosphatidylethanolamine (dihexadecanoyl, n-C16:0) => 2-Acyl-sn-glycero-3-phosphoethanolamine (n-C16:0) + H+ + Hexadecanoate (n-C16:0)  (periplasm)

84. Phospholipase A1 (phosphatidylethanolamine, n-C16:1) (periplasm)
   H2O + Phosphatidylethanolamine (dihexadec-9enoyl, n-C16:1) => 2-Acyl-sn-glycero-3-phosphoethanolamine (n-C16:1) + H+ + Hexadecenoate (n-C16:1)  (periplasm)

85. Phospholipase A1 (phosphatidylethanolamine, n-C18:0) (periplasm), EC 3.1.1.32
   H2O + Phosphatidylethanolamine (dioctadecanoyl, n-C18:0) => 2-Acyl-sn-glycero-3-phosphoethanolamine (n-C18:0) + H+ + Octadecanoate (n-C18:0)  (periplasm)

86. Phospholipase A1 (phosphatidylethanolamine, n-C18:1) (periplasm)
   H2O + Phosphatidylethanolamine (dioctadec-11-enoyl, n-C18:1) => 2-Acyl-sn-glycero-3-phosphoethanolamine (n-C18:1) + H+ + Octadecenoate (n-C18:1)  (periplasm)

87. Phospholipase A2 (phosphatidate, n-C12:0) (periplasm), EC 3.1.1.4
   H2O + 1,2-didodecanoyl-sn-glycerol 3-phosphate => 1-dodecanoyl-sn-glycerol 3-phosphate + Dodecanoate (n-C12:0) + H+  (periplasm)

88. Lysophospholipase L1 (2-acylglycerophosphotidate, n-C12:0) (periplasm), EC 3.1.1.5
   1-dodecanoyl-sn-glycerol 3-phosphate + H2O => Dodecanoate (n-C12:0) + Glycerol 3-phosphate + H+  (periplasm)

Genes: k141_33_99, k141_15_165, k141_24_97, k141_35_30, k141_28_149, k141_13_10, k141_15_155, k141_24_86

Subsystem: Glycerophospholipid metabolism